# Cardiolipin Biosynthesis CL(i-13:0/i-15:0/i-21:0/i-22:0) (SMP0058149, PW059074)

Organism: Homo sapiens
Category: Metabolite Pathway / Disease

## Steps
1. NADH + Dihydroxyacetone phosphate + Hydrogen Ion => NAD + Glycerol 3-phosphate; catalysed by Glycerol-3-phosphate dehydrogenase [NAD(+)], cytoplasmic (GPD1)
2. Isotridecanoyl-CoA + Glycerol 3-phosphate => Coenzyme A + LPA(i-13:0/0:0); catalysed by Glycerol-3-phosphate acyltransferase 1, mitochondrial (GPAM)
3. LPA(i-13:0/0:0) + Isopentadecanoyl-CoA => Coenzyme A + PA(i-13:0/i-15:0); catalysed by 1-acyl-sn-glycerol-3-phosphate acyltransferase epsilon (AGPAT5)
4. PA(i-13:0/i-15:0) + Cytidine triphosphate => CDP-DG(i-13:0/i-15:0) + Pyrophosphate; catalysed by Phosphatidate cytidylyltransferase 2 (CDS2); EC 2.7.7.41
5. CDP-DG(i-13:0/i-15:0) + Glycerol 3-phosphate => Cytidine monophosphate + PGP(i-13:0/i-15:0); catalysed by CDP-diacylglycerol--glycerol-3-phosphate 3-phosphatidyltransferase, mitochondrial (PGS1); EC 2.7.8.5
6. Water + PGP(i-13:0/i-15:0) => PG(i-13:0/i-15:0) + Phosphate; catalysed by Phosphatidylglycerophosphatase and protein-tyrosine phosphatase 1 (PTPMT1)
7. PG(i-13:0/i-15:0) + CDP-DG(i-21:0/i-22:0) => Cytidine monophosphate + CL(i-13:0/i-15:0/i-21:0/i-22:0); catalysed by Cardiolipin synthase (CRLS1)

## Linked pathways
Glycolysis via Dihydroxyacetone phosphate

## Proteins
Phosphatidate cytidylyltransferase 2 (CDS2, O95674); Cardiolipin synthase (CRLS1, Q9UJA2); CDP-diacylglycerol--glycerol-3-phosphate 3-phosphatidyltransferase, mitochondrial (PGS1, Q32NB8); Glycerol-3-phosphate acyltransferase 1, mitochondrial (GPAM, Q9HCL2); Glycerol-3-phosphate dehydrogenase [NAD(+)], cytoplasmic (GPD1, P21695); Phosphatidylglycerophosphatase and protein-tyrosine phosphatase 1 (PTPMT1, Q8WUK0); 1-acyl-sn-glycerol-3-phosphate acyltransferase epsilon (AGPAT5, Q9NUQ2)

## Metabolites
CDP-DG(i-13:0/i-15:0); CDP-DG(i-21:0/i-22:0); CL(i-13:0/i-15:0/i-21:0/i-22:0); Coenzyme A; Cytidine monophosphate; Cytidine triphosphate; Dihydroxyacetone phosphate; Glycerol 3-phosphate; Hydrogen Ion; Isopentadecanoyl-CoA; Isotridecanoyl-CoA; LPA(i-13:0/0:0); NAD; NADH; PA(i-13:0/i-15:0); PG(i-13:0/i-15:0); PGP(i-13:0/i-15:0); Phosphate; Pyrophosphate; Water

## Summary
Cardiolipin (CL) is an important component of the inner mitochondrial membrane where it constitutes about 20% of the total lipid composition. It is essential for the optimal function of numerous enzymes that are involved in mitochondrial energy metabolism. (Wikipedia) Cardiolipin biosynthesis occurs mainly in the mitochondria, but there also exists an alternative synthesis route for CDP-diacylglycerol that takes place in the endoplasmic reticulum. This second route may supplement this pathway. All membrane-localized enzymes are coloured dark green in the image. First, dihydroxyacetone phosphate (or glycerone phosphate) from glycolysis is used by the cytosolic enzyme glycerol-3-phosphate dehydrogenase [NAD(+)] to synthesize sn-glycerol 3-phosphate. Second, the mitochondrial outer membrane enzyme glycerol-3-phosphate acyltransferase esterifies an acyl-group to the sn-1 position of sn-glycerol 3-phosphate to form 1-acyl-sn-glycerol 3-phosphate (lysophosphatidic acid or LPA). Third, the enzyme 1-acyl-sn-glycerol-3-phosphate acyltransferase converts LPA into phosphatidic acid (PA or 1,2-diacyl-sn-glycerol 3-phosphate) by esterifying an acyl-group to the sn-2 position of the glycerol backbone. PA is then transferred to the inner mitochondrial membrane to continue cardiolipin synthesis. Fourth, magnesium-dependent phosphatidate cytidylyltransferase catalyzes the conversion of PA into CDP-diacylglycerol. Fifth, CDP-diacylglycerol--glycerol-3-phosphate 3-phosphatidyltransferase synthesizes phosphatidylglycerophosphate (PGP). Sixth, phosphatidylglycerophosphatase and protein-tyrosine phosphatase dephosphorylates PGP to form phosphatidylglycerol (PG). Last, cardiolipin synthase catalyzes the synthesis of cardiolipin by transferring a phosphatidyl group from a second CDP-diacylglycerol to PG. It requires a divalent metal cation cofactor. Newly synthesized cardiolipins undergo remodeling, a process carried out by the enzyme tafazzin. A mutated tafazzin gene disrupts this post-synthetic remodeling and causes Barth syndrome (BTHS), an X-linked human disease (PMID: 16973164). BTHS patients seem to lack acyl specificity and consequently, many potential cardiolipin species can exist (PMID: 16226238).

## References
PMID 16678169, PMID 21173190, PMID 22409430, PMID 18238778, PMID 16460752, PMID 24549054, PMID 7772607, PMID 14702039, PMID 17974005